AGORA2 Staphylococcus epidermidis VCU144: Glutathione metabolism
Organism: Staphylococcus epidermidis VCU144
9 reactions and 10 genes.

1. (5-Glutamyl)-peptide:amino-acid 5-glutamyltransferase, EC 2.3.2.2
   L-3-Cyanoalanine + L-glutamate + H+ <=> gamma-Glutamyl-beta-cyanoalanine + H2O  (cytosol)
   Genes: WP_002467718.1
   MetaNetX MNXR74185

2. (5-Glutamyl)-peptide:amino-acid 5-glutamyltransferase, EC 2.3.2.2
   L-3-Cyanoalanine + L-glutamate + 2 H+ => gamma-Glutamyl-3-aminopropiononitrile + CO2 + H2O  (cytosol)
   Genes: WP_002467718.1
   MetaNetX MNXR79647

3. Alanyl Aminopeptidase (Cys-Gly), EC 3.4.11.1, 3.4.11.2, 3.4.11.23, 3.4.13.-, 3.4.13.18
   L-cysteinylglycine + H2O => L-cysteine + Glycine  (cytosol)
   Genes: (SEVCU144_RS06415 or map [WP_002457092.1]) or SEVCU144_RS06180 or SEVCU144_RS03695
   Rhea 28786; KEGG R00899; MetaNetX MNXR95828

4. Gamma-Glutamylcysteine Synthetase, EC 6.3.2.2
   ATP + L-cysteine + L-glutamate => ADP + gamma-L-Glutamyl-L-cysteine + H+ + phosphate  (cytosol)
   Rhea 13288; KEGG R00894; MetaNetX MNXR100074

5. Glutathione Synthetase, EC 6.3.2.3
   ATP + gamma-L-Glutamyl-L-cysteine + Glycine => ADP + Reduced glutathione + H+ + phosphate  (cytosol)
   Rhea 13560; KEGG R00497; MetaNetX MNXR100450

6. glutathione:NADP+ oxidoreductase (CoA-acylating)
   CoA + Reduced glutathione + NADP+ <=> CoA-glutathione + NADPH  (cytosol)
   Genes: SEVCU144_RS09985 or WP_002467689.1 or WP_002467817.1

7. Glutathione: 15-HPETE oxidoreductase
   15(S)-HPETE(1-) + 2 Reduced glutathione <=> Oxidized glutathione + H2O + (15S)-15-Hydroxy-5,8,11-cis-13-trans-eicosatetraenoate  (cytosol)
   Genes: WP_002468015.1 or WP_002467804.1

8. Glutathione Peroxidase, EC 1.11.1.9
   2 Reduced glutathione + Hydrogen peroxide => Oxidized glutathione + 2 H2O  (cytosol)
   Genes: (WP_002468015.1 or WP_002467804.1) or (WP_002468015.1 or WP_002467804.1)
   MetaNetX MNXR2828

9. Gamma-glutamyltransferase, EC 2.3.2.2
   L-cysteinylglycine + L-glutamate => Reduced glutathione + H2O  (cytosol)
   Genes: WP_002467718.1
   MetaNetX MNXR31648

Genes: WP_002467718.1, SEVCU144_RS06415, map, SEVCU144_RS06180, SEVCU144_RS03695, SEVCU144_RS09985, WP_002467689.1, WP_002467817.1, WP_002468015.1, WP_002467804.1